Histidine metabolism in an organism or community that the file does not name
Subsystem of unknown_taxon_SEED_model (freiburgermsu/CommScores), a genome-scale metabolic model of an organism or community that the file does not name. It holds 15 reactions and 29 genes.
The model file names no subsystems; reactions are grouped by the subsystem or pathway that their identifiers have in BiGG, VMH, KEGG or MetaCyc, so a group may be only a fragment of its pathway.

- 2-Oxoglutarate + L-histidinol-phosphate <-> L-Glutamate + imidazole acetol-phosphate in the cytosol. 5-Amino-2-oxopentanoate:2-oxoglutarate aminotransferase (EC 2.6.1.9), encoded by BI_S3_assembly.RAST.CDS.2564 or BI_S3_assembly.RAST.CDS.2564_mRNA.
- L-Glutamate + Formamide -> H2O + N-Formimino-L-glutamate in the cytosol. N-Formimino-L-glutamate formiminohydrolase (EC 3.5.3.8), encoded by BI_S3_assembly.RAST.CDS.492 or BI_S3_assembly.RAST.CDS.492_mRNA.
- ATP + PRPP -> PPi + H+ + Phosphoribosyl-ATP in the cytosol. 1 5 phospho D ribosyl ATP diphosphate phospho alpha D ribosyl transferase (EC 2.4.2.17), encoded by BI_S3_assembly.RAST.CDS.2566.
- H2O + Phosphoribosyl-ATP -> PPi + 2 H+ + Phosphoribosyl-AMP in the cytosol. Phosphoribosyl-ATP pyrophosphohydrolase (EC 3.6.1.31), encoded by BI_S3_assembly.RAST.CDS.2559.
- H2O + Phosphoribosyl-AMP <-> phosphoribosylformiminoaicar-phosphate in the cytosol. 1-(5-phospho-D-ribosyl)-AMP 1,6-hydrolase (EC 3.5.4.19), encoded by BI_S3_assembly.RAST.CDS.2559.
- H+ + phosphoribosylformiminoaicar-phosphate <-> phosphoribulosylformimino-AICAR-phosphate in the cytosol. N 5 Phospho D ribosylformimino 5 amino 1 5 phospho D ribosyl 4 imidazolecarboxamide ketol isomerase (EC 5.3.1.16), encoded by BI_S3_assembly.RAST.CDS.2561 or BI_S3_assembly.RAST.CDS.2561_mRNA.
- L-Glutamine + phosphoribulosylformimino-AICAR-phosphate -> L-Glutamate + 2 H+ + D-erythro-imidazol-glycerol-phosphate + AICAR in the cytosol. Imidazole-glycerol-3-phosphate synthase (EC 2.4.2.-, 4.1.3.-, 4.3.2.10), encoded by (BI_S3_assembly.RAST.CDS.2560 or BI_S3_assembly.RAST.CDS.2560_mRNA) and (BI_S3_assembly.RAST.CDS.2562 or BI_S3_assembly.RAST.CDS.2562_mRNA) and BI_S3_assembly.RAST.CDS.2560.
- D-erythro-imidazol-glycerol-phosphate -> H2O + imidazole acetol-phosphate in the cytosol. D-erythro-1-(Imidazol-4-yl)glycerol 3-phosphate hydro-lyase (EC 4.2.1.19), encoded by BI_S3_assembly.RAST.CDS.2563.
- H2O + L-histidinol-phosphate -> Phosphate + L-Histidinol in the cytosol. L-Histidinol-phosphate phosphohydrolase (EC 3.1.3.15), encoded by BI_S3_assembly.RAST.CDS.2563.
- NAD + L-Histidinol <-> NADH + H+ + L-Histidinal in the cytosol. L-Histidinol:NAD+ oxidoreductase (EC 1.1.1.23), encoded by BI_S3_assembly.RAST.CDS.2565 or BI_S3_assembly.RAST.CDS.2565_mRNA or BI_S3_assembly.RAST.CDS.821 or BI_S3_assembly.RAST.CDS.821_mRNA.
- H2O + NAD + L-Histidinal -> NADH + 2 H+ + L-Histidine in the cytosol. L-Histidinal:NAD+ oxidoreductase (EC 1.1.1.23), encoded by BI_S3_assembly.RAST.CDS.2565 or BI_S3_assembly.RAST.CDS.2565_mRNA or BI_S3_assembly.RAST.CDS.821 or BI_S3_assembly.RAST.CDS.821_mRNA.
- L-Histidine -> NH3 + Urocanate in the cytosol. L histidine ammonia lyase urocanate forming (EC 4.3.1.3), encoded by BI_S3_assembly.RAST.CDS.495 or BI_S3_assembly.RAST.CDS.495_mRNA.
- H+ + 4-Imidazolone-5-propanoate <-> H2O + Urocanate in the cytosol. 4,5-Dihydro-4-oxo-5-imidazolepropanoate hydro-lyase (EC 4.2.1.49), encoded by BI_S3_assembly.RAST.CDS.494 or BI_S3_assembly.RAST.CDS.494_mRNA.
- H2O + H+ + 4-Imidazolone-5-propanoate -> N-Formimino-L-glutamate in the cytosol. 4-imidazolone-5-propanoate amidohydrolase (EC 3.5.2.7), encoded by BI_S3_assembly.RAST.CDS.491 or BI_S3_assembly.RAST.CDS.491_mRNA.
- H2O + NAD + Imidazole acetaldehyde -> NADH + 2 H+ + 4-Imidazoleacetate in the cytosol. Imidazole acetaldehyde:NAD+ oxidoreductase (EC 1.2.1.3), encoded by BI_S3_assembly.RAST.CDS.1705 or BI_S3_assembly.RAST.CDS.1705_mRNA or BI_S3_assembly.RAST.CDS.2216 or BI_S3_assembly.RAST.CDS.2216_mRNA or BI_S3_assembly.RAST.CDS.2280 or BI_S3_assembly.RAST.CDS.2280_mRNA.